A KEGG organism pathway
Organism: Salmonella enterica subsp. enterica serovar Enteritidis EC20090332 (Prokaryotes > Bacteria > Enterobacteria > Salmonella)
Projected from a reference pathway through KEGG orthologs, so not all of it need apply to this organism.

Interactions and regulation (reference wiring, genes placed by orthology)
  Orthophosphate is linked to phoR (relation type not given).
  phoR activates AU39_01935 [phoB] by phosphorylation.
  Nitrate/Nitrite is linked to AU39_06525 [narX] and AU39_12485 [narQ] (relation type not given).
  AU39_06525 [narX] activates AU39_06520 [narL] by phosphorylation.
  AU39_06520 [narL] represses expression of AU39_21275 [frdA], AU39_21270 [frdB], AU39_21265 [frdC] and AU39_21260 [frdD].
  AU39_06520 [narL] induces expression of narZ, narH, narI, AU39_07675 [fdnG]/AU39_07680 [fdnG], AU39_07685 [fdnH] and AU39_07690 [fdnI].
  AU39_12485 [narQ] activates AU39_11280 [narP] and AU39_06520 [narL] by phosphorylation.
  AU39_11280 [narP] induces expression of AU39_07675 [fdnG]/AU39_07680 [fdnG], AU39_07685 [fdnH] and AU39_07690 [fdnI].
  Magnesium cation is linked to AU39_09430 [phoQ] (relation type not given).
  AU39_09430 [phoQ] activates AU39_09425 [phoP] by phosphorylation.
  AU39_09425 [phoP] induces expression of AU39_09360 [pagC], AU39_23495 [pagK], AU39_12055 [pgtE] and AU39_21155 [phoN].
  Polymyxin B is linked to AU39_09430 [phoQ] (relation type not given).
  Potassium cation is linked to envZ (relation type not given).
  envZ activates ompR by phosphorylation.
  ompR induces expression of AU39_11385 [ompC] and AU39_04670 [ompF].
  D-Glucose 6-phosphate is linked to AU39_11085 [uhpC]/AU39_18595 [uhpC] (relation type not given).
  AU39_11085 [uhpC]/AU39_18595 [uhpC] activates AU39_18600 [uhpB].
  AU39_18600 [uhpB] activates AU39_18605 [uhpA] by phosphorylation.
  AU39_18605 [uhpA] induces expression of uhpT.
  AU39_08175 [rstB] activates AU39_08155 [rstA] by phosphorylation.
  cpxA activates AU39_19935 [cpxR] by phosphorylation.
  AU39_19935 [cpxR] induces expression of AU39_01065 [degP] and AU39_15820 [mzrA].
  AU39_15820 [mzrA] activates envZ.
  AU39_22465 [creC] activates AU39_22460 [creB] by phosphorylation.
  D-Glucose is linked to the complex of AU39_11400 [rcsC] + rcsF (relation type not given).
  The complex of AU39_11400 [rcsC] + rcsF activates AU39_11390 [rcsD] by phosphorylation.
  AU39_11390 [rcsD] activates the complex of rcsA + AU39_11395 [rcsB] by phosphorylation.
  AU39_05460 [sdiA] activates sirA.
  AU39_13560 [csrA] induces expression of AU39_14245 [barA].
  AU39_14245 [barA] activates sirA by phosphorylation.
  Fe3+ is linked to AU39_21030 [basS] (relation type not given).
  AU39_21030 [basS] activates AU39_21035 [basR] by phosphorylation.
  AU39_21035 [basR] induces expression of AU39_11530 [arnB].
  AU39_10755 [baeS] activates AU39_10760 [baeR] by phosphorylation.
  AU39_10760 [baeR] induces expression of AU39_10750 [mdtD] and AU39_12490 [acrD].
  AU39_10760 [baeR] represses expression of AU39_10735 [mdtA], AU39_10740 [mdtB] and AU39_10745 [mdtC].
  Trimethylamine N-oxide is linked to AU39_18795 [torS] (relation type not given).
  AU39_18795 [torS] activates AU39_18785 [torR] by phosphorylation.
  AU39_18785 [torR] induces expression of AU39_18780 [torC], AU39_18775 [torA] and torD.
  L-Noradrenaline/L-Adrenaline activates AU39_15370 [qseC].
  AU39_15370 [qseC] activates AU39_15365 [qseB] by phosphorylation.
  AU39_15365 [qseB] induces expression of AU39_05420 [fliC], fliA, AU39_05585 [motA], AU39_05575 [flhD] and AU39_05580 [flhC].
  Potassium cation activates AU39_03440 [kdpD].
  AU39_03440 [kdpD] activates AU39_03435 [kdpE] by phosphorylation.
  AU39_03435 [kdpE] induces expression of AU39_03455 [kdpA], AU39_03450 [kdpB], AU39_03445 [kdpC] and kdpF.
  Ubiquinone/Menaquinone/2-Demethylmenaquinone inhibits AU39_16300 [arcB].
  AU39_16300 [arcB] activates AU39_22510 [arcA] by phosphorylation.
  AU39_13345 [tctE] activates AU39_13350 [tctD] by phosphorylation.
  AU39_13350 [tctD] induces expression of AU39_13365 [tctA], AU39_13360 [tctB] and AU39_13355 [tctC].
  AU39_01095 [glnD] activates AU39_12885 [glnB].
  AU39_12885 [glnB] activates glnL.
  glnL activates glnG by phosphorylation.
  glnG induces expression of glnA.
  Zinc cation/Lead is linked to AU39_20520 [zraS] (relation type not given).
  AU39_20520 [zraS] activates AU39_20525 [zraR] by phosphorylation.
  AU39_20525 [zraR] induces expression of zraP.
  Nitrogen is linked to glnL (relation type not given).
  AU39_12070 [pgtC] activates AU39_12065 [pgtB].
  AU39_12065 [pgtB] activates AU39_12060 [pgtA] by phosphorylation.
  AU39_12060 [pgtA] induces expression of AU39_12080 [pgtP].
  L-Noradrenaline/L-Adrenaline is linked to AU39_15370 [qseC] (relation type not given).
  AU39_15370 [qseC] indirectly activates AU39_12900 [glrK].
  AU39_12900 [glrK] activates the complex of AU39_12890 [glrR] + AU39_16260 [rpoN] by phosphorylation.
  The complex of AU39_05595 [cheA] + AU39_15770 [aer] group (AU39_15770 [aer], AU39_22205 [tsr], AU39_15765 [tar], AU39_07375 [trg]) + AU39_05600 [cheW] activates AU39_05620 [cheY], AU39_05615 [cheB] and AU39_11615 [cheV] by phosphorylation.
  AU39_05615 [cheB] inhibits AU39_15770 [aer] group by demethylation.
  AU39_05610 [cheR] activates AU39_15770 [aer] group by methylation.
  Citrate is linked to dpiB/AU39_00265 [dpiB] (relation type not given).
  dpiB/AU39_00265 [dpiB] activates dpiA by phosphorylation.
  dpiA induces expression of AU39_03035 [citC]/AU39_23210 [citC], AU39_23215 [citD], AU39_03025 [citE]/AU39_23220 [citE], AU39_00305 [citF]/AU39_03020 [citF], AU39_00310 [citX]/AU39_03015 [citX], AU39_00315 [citG]/AU39_03010 [citG] and AU39_03005 [citT].
  Fumarate is linked to AU39_21090 [dcuS] (relation type not given).
  AU39_21090 [dcuS] activates AU39_21085 [dcuR] by phosphorylation.
  AU39_21085 [dcuR] induces expression of AU39_17655 [dcuB]/AU39_21080 [dcuB].
  Tetrathionate is linked to AU39_08605 [ttrS] (relation type not given).
  AU39_08605 [ttrS] activates AU39_08600 [ttrR] by phosphorylation.
  AU39_08600 [ttrR] induces expression of AU39_08620 [ttrA], AU39_08610 [ttrB] and AU39_08615 [ttrC].
  AU39_08575 [ssrA] activates AU39_08580 [ssrB] by phosphorylation.
  AU39_08580 [ssrB] induces expression of AU39_08575 [ssrA] and AU39_08580 [ssrB].
  Pyruvate activates AU39_10890 [btsS].
  AU39_10890 [btsS] activates AU39_10885 [btsR] by phosphorylation.
  AU39_10885 [btsR] induces expression of AU39_22200 [btsT].
  AU39_09720 [flgM] inhibits fliA.

Genes
  AU39_07700: NAD-dependent malic enzyme [K00027; EC 1.1.1.38]
  AU39_21275: fumarate reductase [K00244; EC 1.3.5.1]
  AU39_21270: fumarate reductase [K00245; EC 1.3.5.1]
  AU39_21265: succinate dehydrogenase subunit C [K00246]
  AU39_21260: succinate dehydrogenase subunit D [K00247]
  narZ (AU39_06535): nitrate reductase [K00370; EC 1.7.5.1, 1.7.99.-]
  narZ (AU39_07640): nitrate reductase [K00370; EC 1.7.5.1, 1.7.99.-]
  narH (AU39_06540): nitrate reductase [K00371; EC 1.7.5.1, 1.7.99.-]
  narH (AU39_07635): nitrate reductase [K00371; EC 1.7.5.1, 1.7.99.-]
  narI (AU39_06550): nitrate reductase [K00374; EC 1.7.5.1, 1.7.99.-]
  narI (AU39_07625): nitrate reductase [K00374; EC 1.7.5.1, 1.7.99.-]
  AU39_23370: cyd operon protein YbgT [K00424; EC 7.1.1.7]
  AU39_01735: cytochrome D ubiquinol oxidase subunit I [K00425; EC 7.1.1.7]
  AU39_03565: cytochrome d terminal oxidase subunit 1 [K00425; EC 7.1.1.7]
  AU39_06390: cytochrome d terminal oxidase subunit 1 [K00425; EC 7.1.1.7]
  AU39_01740: ubiquinol oxidase subunit II [K00426; EC 7.1.1.7]
  AU39_03570: cytochrome d ubiquinol oxidase subunit 2 [K00426; EC 7.1.1.7]
  AU39_06385: cytochrome d ubiquinol oxidase subunit 2 [K00426; EC 7.1.1.7]
  AU39_05610: chemotaxis protein CheR [K00575; EC 2.1.1.80]
  AU39_14545: acetyl-CoA acetyltransferase [K00626; EC 2.3.1.9]
  AU39_01095: bifunctional uridylyltransferase/uridylyl-removing protein [K00990; EC 2.7.7.59]
  AU39_03795: acyl-CoA thioesterase [K01051; EC 3.1.1.11]
  AU39_07890: glutaminase A [K01425; EC 3.5.1.2]
  kdpF (AU39_23355): potassium-transporting ATPase KdpF subunit [K01545]
  AU39_03455: potassium-transporting ATPase potassium-binding subunit [K01546]
  AU39_03450: potassium-transporting ATPase subunit B [K01547; EC 7.2.2.6]
  AU39_03445: potassium-transporting ATPase KdpC subunit [K01548]
  AU39_00305: citrate lyase subunit alpha [K01643; EC 2.8.3.10]
  AU39_03020: citrate lyase subunit alpha [K01643; EC 2.8.3.10]
  AU39_03025: citrate lyase subunit beta [K01644; EC 4.1.3.34]
  AU39_23220: citrate lyase subunit beta [K01644; EC 4.1.3.34]
  AU39_23215: citrate lyase ACP [K01646]
  AU39_19240: UDP-N-acetyl glucosamine 2-epimerase [K01791; EC 5.1.3.14]
  AU39_03035: [citrate [pro-3S]-lyase] ligase [K01910; EC 6.2.1.22]
  AU39_23210: [citrate [pro-3S]-lyase] ligase [K01910; EC 6.2.1.22]
  glnA (AU39_19655): glutamine synthetase [K01915; EC 6.3.1.2]
  AU39_10695: polysaccharide export protein Wza [K01991]
  AU39_18930: phosphate ABC transporter substrate-binding protein [K02040]
  dnaA (AU39_18860): chromosomal replication initiator protein [K02313]
  AU39_09720: negative regulator of flagellin synthesis FlgM [K02398]
  AU39_05580: flagellar transcriptional activator FlhC [K02402]
  AU39_05575: flagellar transcriptional activator FlhD [K02403]
  fliA (AU39_05430): RNA polymerase sigma factor FliA [K02405]
  AU39_05420: flagellin [K02406]
  wecC (AU39_19245): UDP-N-acetyl-D-mannosamine dehydrogenase [K02472; EC 1.1.1.336]
  AU39_05585: flagellar motor stator protein MotA [K02556]
  AU39_16260: RNA polymerase sigma-54 factor [K03092]
  AU39_05595: chemotaxis protein CheA [K03407; EC 2.7.13.3]
  AU39_05600: purine-binding chemotaxis protein CheW [K03408]
  AU39_05615: chemotaxis response regulator protein-glutamate methylesterase [K03412; EC 3.1.1.61, 3.5.1.44]
  AU39_05620: two-component system response regulator [K03413]
  AU39_11615: chemotaxis protein CheV [K03415]
  AU39_18780: trimethylamine N-oxide reductase cytochrome c-type subunit [K03532]
  torD (AU39_18770): molecular chaperone TorD [K03533]
  AU39_13560: carbon storage regulator [K03563]
  AU39_15770: aerotaxis receptor [K03776]
  AU39_12885: nitrogen regulatory protein P-II 1 [K04751]
  AU39_01065: serine endoprotease [K04771; EC 3.4.21.107]
  AU39_22205: methyl-accepting chemotaxis protein I, serine sensor receptor [K05874]
  AU39_15765: chemotaxis protein [K05875]
  AU39_07375: methyl-accepting chemotaxis protein III, ribose and galactose sensor receptor [K05876]
  AU39_00310: apo-citrate lyase phosphoribosyl-dephospho-CoA transferase [K05964; EC 2.7.7.61]
  AU39_03015: 2-(5'-triphosphoribosyl)-3'-dephospho CoA synthase [K05964; EC 2.7.7.61]
  AU39_00315: triphosphoribosyl-dephospho-CoA synthase [K05966; EC 2.4.2.52]
  AU39_03010: triphosphoribosyl-dephospho-CoA synthase [K05966; EC 2.4.2.52]
  rcsF (AU39_01245): RcsF protein [K06080]
  AU39_06415: hydrogenase [K06281; EC 1.12.99.6]
  AU39_07830: hydrogenase [K06281; EC 1.12.99.6]
  AU39_15210: hydrogenase 2 large subunit [K06281; EC 1.12.99.6]
  AU39_06420: hydrogenase [K06282; EC 1.12.99.6]
  AU39_07825: uptake hydrogenase small subunit [K06282; EC 1.12.99.6]
  AU39_15225: hydrogenase 2 small subunit [K06282; EC 1.12.99.6]
  AU39_04950: 5-hydroxyisourate hydrolase [K07127; EC 3.5.2.17]
  AU39_16560: methionine sulfoxide reductase catalytic subunit [K07147; EC 1.8.-.-]
  AU39_00105: outer membrane usher protein [K07347]
  AU39_00895: fimbrial assembly protein [K07347]
  AU39_01440: pilin outer membrane usher protein SafC [K07347]
  AU39_01630: fimbrial assembly protein [K07347]
  AU39_02685: fimbrial protein [K07347]
  AU39_10840: fimbrial assembly protein [K07347]
  AU39_17865: fimbrial assembly protein [K07347]
  AU39_21945: outer membrane fimbrial usher protein SefC [K07347]
  AU39_22485: fimbrial assembly protein [K07347]
  phoR (AU39_01940): PAS domain-containing sensor histidine kinase [K07636; EC 2.7.13.3]
  AU39_09430: sensor protein PhoQ [K07637; EC 2.7.13.3]
  envZ (AU39_17170): osmolarity sensor protein [K07638; EC 2.7.13.3]
  AU39_08175: sensor protein RstB [K07639; EC 2.7.13.3]
  cpxA (AU39_19930): two-component sensor protein [K07640; EC 2.7.13.3]
  AU39_22465: histidine kinase [K07641; EC 2.7.13.3]
  AU39_10755: histidine kinase [K07642; EC 2.7.13.3]
  AU39_21030: sensor protein BasS/PmrB [K07643; EC 2.7.13.3]
  AU39_15370: sensor protein QseC [K07645; EC 2.7.13.3]
  AU39_03440: sensor protein KdpD [K07646; EC 2.7.13.3]
  AU39_18795: hybrid sensor histidine kinase/response regulator [K07647; EC 2.7.13.3]
  AU39_16300: aerobic respiration two-component sensor histidine kinase ArcB [K07648; EC 2.7.13.3]
  AU39_13345: histidine kinase [K07649; EC 2.7.13.3]
  AU39_01935: two-component system response regulator [K07657]
  ompR (AU39_17175): two-component system response regulator [K07659]
  AU39_09425: two-component system response regulator [K07660]
  AU39_08155: two-component system response regulator [K07661]
  AU39_19935: two-component system response regulator [K07662]
  AU39_22460: two-component system response regulator [K07663]
  AU39_10760: two-component system response regulator [K07664]
  AU39_15365: two-component system response regulator [K07666]
  AU39_03435: two-component system response regulator [K07667]
  AU39_06525: nitrate/nitrite sensor protein NarX [K07673; EC 2.7.13.3]
  AU39_12485: nitrate/nitrite sensor protein NarQ [K07674; EC 2.7.13.3]
  AU39_18600: histidine kinase [K07675; EC 2.7.13.3]
  AU39_11390: phosphotransfer intermediate protein in two-component regulatory system with RcsBC [K07676; EC 2.7.13.3]
  AU39_11400: hybrid sensor histidine kinase/response regulator [K07677; EC 2.7.13.3]
  AU39_14245: hybrid sensor histidine kinase/response regulator [K07678; EC 2.7.13.3]
  AU39_06520: two-component system response regulator [K07684]
  AU39_11280: two-component system response regulator [K07685]
  AU39_18605: two-component system response regulator [K07686]
  AU39_11395: two-component system response regulator [K07687]
  AU39_02700: two-component system response regulator [K07688]
  sirA (AU39_05475): two-component system response regulator [K07689]
  AU39_00265: histidine kinase [K07700; EC 2.7.13.3]
  dpiB (AU39_03040): histidine kinase [K07700; EC 2.7.13.3]
  AU39_21090: histidine kinase [K07701; EC 2.7.13.3]
  dpiA (AU39_00260): two-component response regulator DpiA [K07702]
  dpiA (AU39_03045): two-component response regulator DpiA [K07702]
  AU39_21085: transcriptional regulator [K07703]
  glnL (AU39_19650): PAS domain-containing sensor histidine kinase [K07708; EC 2.7.13.3]
  AU39_20520: sensor protein ZraS [K07709; EC 2.7.13.3]
  AU39_12900: histidine kinase [K07711; EC 2.7.13.3]
  glnG (AU39_19645): nitrogen regulation protein NR(I) [K07712]
  AU39_20525: transcriptional regulator [K07713]
  AU39_12890: response regulator GlrR [K07715]
  AU39_21035: two-component system response regulator [K07771]
  AU39_18785: two-component system response regulator [K07772]
  AU39_22510: two-component system response regulator [K07773]
  AU39_13350: two-component system response regulator [K07774]
  rcsA (AU39_05300): LuxR family transcriptional regulator, capsular biosynthesis positive transcription factor [K07781]
  AU39_05460: LuxR family transcriptional regulator, quorum-sensing system regulator SdiA [K07782]
  AU39_11085: MFS transporter [K07783]
  AU39_18595: transcriptional regulator [K07783]
  uhpT (AU39_18590): antiporter [K07784]
  AU39_10740: multidrug transporter [K07788]
  AU39_10745: multidrug transporter [K07789]
  AU39_17655: C4-dicarboxylate ABC transporter [K07792]
  AU39_21080: C4-dicarboxylate transporter [K07792]
  AU39_13365: tripartite tricarboxylate transporter TctA [K07793]
  AU39_13360: hypothetical protein [K07794]
  AU39_13355: tricarboxylic transporter [K07795]
  AU39_10735: efflux transporter periplasmic adaptor subunit [K07799]
  AU39_23495: PhoPQ-activated protein [K07801]
  zraP (AU39_20515): zinc resistance-associated protein [K07803]
  AU39_09360: putatice virulence related protein PagC [K07804]
  AU39_11530: UDP-4-amino-4-deoxy-L-arabinose-oxoglutarate aminotransferase [K07806; EC 2.6.1.87]
  AU39_18775: trimethylamine N-oxide reductase I catalytic subunit [K07811; EC 1.7.2.3]
  AU39_12945: permease [K08177]
  AU39_07675: sulfate ABC transporter substrate-binding protein [K08348; EC 1.17.5.3]
  AU39_07680: formate dehydrogenase [K08348; EC 1.17.5.3]
  AU39_07685: formate dehydrogenase [K08349]
  AU39_07690: formate dehydrogenase [K08350]
  AU39_08620: tetrathionate reductase subunit A [K08357]
  AU39_08610: tetrathionate reductase subunit B [K08358]
  AU39_08615: tetrathionate reductase subunit C [K08359]
  AU39_12065: histidine kinase [K08475; EC 2.7.13.3]
  AU39_12060: transcriptional regulator [K08476]
  AU39_12055: outer membrane protease [K08477; EC 3.4.21.-]
  AU39_12070: phosphoglycerate transport regulatory protein PgtC [K08478]
  AU39_07525: D-alanyl-D-alanine dipeptidase [K08641; EC 3.4.13.22]
  AU39_21155: acid phosphatase [K09474; EC 3.1.3.2]
  AU39_11385: hypothetical protein [K09475]
  AU39_04670: porin [K09476]
  AU39_03005: anion permease [K09477]
  AU39_03245: amino acid transporter [K10001]
  AU39_03235: amino acid ABC transporter permease [K10002]
  AU39_03240: amino acid ABC transporter permease [K10003]
  artP (AU39_03230): arginine transporter ATP-binding subunit [K10004; EC 7.4.2.1]
  AU39_17000: CRP/FNR family transcriptional regulator, cyclic AMP receptor protein [K10914]
  AU39_17730: C4-dicarboxylate transporter [K11103]
  AU39_12080: phosphoglycerate transporter [K11382]
  AU39_15325: C4-dicarboxylate ABC transporter substrate-binding protein [K11688]
  AU39_15410: hypothetical protein [K12340]
  AU39_08605: histidine kinase [K13040; EC 2.7.13.3]
  AU39_08600: two-component system response regulator [K13041]
  AU39_08575: hybrid sensor histidine kinase/response regulator [K14978]
  AU39_08580: two-component system response regulator [K14979]
  AU39_10685: tyrosine protein kinase [K16692; EC 2.7.10.3]
  AU39_16565: methionine sulfoxide reductase heme-binding subunit [K17247]
  AU39_12490: multidrug transporter [K18324]
  AU39_10750: transporter [K18326]
  AU39_02835: outer membrane receptor protein [K19611]
  AU39_13315: outer membrane receptor protein [K19611]
  AU39_18045: L-dehydroascorbate transporter large permease subunit [K21393]
  AU39_23530: hypothetical protein [K22501; EC 7.1.1.7]
  AU39_22200: carbon starvation protein A [K23676]
  AU39_10690: protein tyrosine phosphatase [K25307; EC 3.1.3.48]
  AU39_15820: modulator protein MzrA [K25864]
  AU39_10890: histidine kinase [K27882; EC 2.7.13.3]
  AU39_10885: two-component system response regulator [K27883]

Name of this pathway: Two-component system - Salmonella enterica subsp. enterica serovar Enteritidis EC20090332
KEGG pathway senv02020
Class: Environmental Information Processing > Signal transduction
